MetaCyc:sucrose biosynthesis I (from photosynthesis) in an organism or community that the file does not name
Subsystem of Model Exported from COBRA Toolbox (emilpaulitz/PCM), a genome-scale metabolic model of an organism or community that the file does not name. It holds 7 reactions and 34 genes.

1. D-Fructose-1,6-bisphosphate 1-phosphohydrolase, EC 3.1.3.11
   H2O, water + Fructose 1,6-bisphosphate → Orthophosphate + 2 H+, proton + D-Fructose 6-phosphate  (chloroplast)
   Genes: LOC119988575 or lcl_NC_052234.1_prot_XP_038689589.1_1999

2. D-glyceraldehyde-3-phosphate:NAD+ oxidoreductase (phosphorylating), EC 1.2.1.12, 1.2.1.59
   NAD+ + Orthophosphate + Glyceraldehyde 3-phosphate ⇌ NADH + H+, proton + 3-Phospho-D-glyceroyl phosphate  (chloroplast)
   Genes: LOC119989551 or LOC119989756 or lcl_NC_052252.1_prot_XP_038691083.1_419 or lcl_NC_052252.1_prot_XP_038691374.1_492

3. D-fructose-1,6-bisphosphate D-glyceraldehyde-3-phosphate-lyase (glycerone-phosphate-forming), EC 4.1.2.13
   Fructose 1,6-bisphosphate ⇌ 4 H+, proton + Dihydroxyacetone phosphate + Glyceraldehyde 3-phosphate  (chloroplast)
   Genes: LOC119982008 or LOC119991177 or LOC120002438 or LOC120002835 or LOC120013440 or lcl_NC_052233.1_prot_XP_038681087.1_1593 or lcl_NC_052233.1_prot_XP_038721176.1_129 or lcl_NC_052238.1_prot_XP_038707146.1_1658 or lcl_NC_052238.1_prot_XP_038707605.1_1319 or lcl_NC_052253.1_prot_XP_038693348.1_1399

4. ATP:3-phospho-D-glycerate 1-phosphotransferase, EC 2.7.2.3
   Adenosine 5-triphosphate + 3-Phosphoglycerate ⇌ Adenosine 5-diphosphate + 3-Phospho-D-glyceroyl phosphate  (chloroplast)
   Genes: LOC119990241 or lcl_NC_052252.1_prot_XP_038689852.1_412 or lcl_NC_052252.1_prot_XP_038691017.1_498 or lcl_NC_052252.1_prot_XP_038692066.1_499

5. alpha-D-Glucose 6-phosphate ketol-isomerase, EC 5.3.1.9
   alpha-D-Glucose 6-phosphate ⇌ D-Fructose 6-phosphate  (chloroplast)
   Genes: LOC120000782 or LOC120011417 or lcl_NC_052237.1_prot_XP_038704839.1_1564 or lcl_NC_052237.1_prot_XP_038704840.1_1565 or lcl_NC_052243.1_prot_XP_038718452.1_1653

6. UDP-glucose:D-fructose-6-phosphate 2-alpha-D-glucosyltransferase, EC 2.4.1.14
   UDP-Glucose + D-Fructose 6-phosphate → Uridine diphosphate + H+, proton + Sucrose 6'-phosphate  (chloroplast)
   Genes: Potri.018G124700 or Potri.018G025100 or Potri.006G064300 or Potri.017G057800 or Potri.013G095500 or Potri.001G317600
   Note: Evidence and GPR from Uniprot or BRENDA

7. sucrose-6F-phosphate phosphohydrolase, EC 3.1.3.24
   H2O, water + Sucrose 6'-phosphate → Orthophosphate + 2 H+, proton + Sucrose  (chloroplast)
   Genes: Potri.006G199800 or Potri.008G013300 or Potri.016G066100
   Note: Evidence and GPR from Uniprot or BRENDA